Pathway: Selenocompound metabolism - Ralstonia solanacearum Po82
KEGG pathway rsn00450
Organism: Ralstonia solanacearum Po82 (Prokaryotes > Bacteria > Betaproteobacteria > Ralstonia)
Derived from the reference map by orthology, which does not show that the pathway is active here.
Class: Metabolism > Metabolism of other amino acids

## Reactions
  Selenate => Adenylyl selenate. ATP + Selenate <=> Diphosphate + Adenylyl selenate (R04929, EC 2.7.7.4). Catalysed by sulfate adenylyltransferase subunit 1: cysN (RSPO_c01030); sulfate adenylyltransferase subunit 2: cysD (RSPO_c01029).
  L-Selenocystathionine => Selenohomocysteine. L-Selenocystathionine + H2O <=> Selenohomocysteine + Ammonia + Pyruvate (R04941, EC 4.4.1.13). Catalysed by cysteine-S-conjugate beta-lyase: metC (RSPO_c01721), metC (RSPO_m00961); cysteine-S-conjugate beta-lyase: RSPO_m01624.
  Selenohomocysteine => L-Selenomethionine. Selenohomocysteine + 5-Methyltetrahydropteroyltri-L-glutamate <=> L-Selenomethionine + Tetrahydropteroyltri-L-glutamate (R09365, EC 2.1.1.13, 2.1.1.14). Catalysed by 5-methyltetrahydrofolate--homocysteine methyltransferase: metHa (RSPO_c03110), RSPO_c03111; 5-methyltetrahydropteroyltriglutamate--homocysteine methyltransferase: metE (RSPO_m01011).
  L-Selenomethionine => Selenomethionyl-tRNA(Met). ATP + L-Selenomethionine + tRNA(Met) <=> AMP + Diphosphate + Selenomethionyl-tRNA(Met) (R04773, EC 6.1.1.10). Catalysed by methionyl-tRNA synthetase: metG2 (RSPO_m01614), metG1 (RSPO_c01066).
  Selenite => Hydrogen selenide. Hydrogen selenide + 3 NADP+ + 3 H2O <=> Selenite + 3 NADPH + 5 H+ (R03596, EC 1.8.1.9). Catalysed by thioredoxin reductase (NADPH): trxB (RSPO_c01114), RSPO_c02233.
  Methylselenic acid => Methaneselenol. 2 NADPH + 2 H+ + Methylselenic acid <=> 2 NADP+ + 2 H2O + Methaneselenol (R09372, EC 1.8.1.9). Catalysed by thioredoxin reductase (NADPH): trxB, RSPO_c02233.
